One subsystem of SRR9220019.asm1 (Gibbons-Lab/2021_microbiome_course_data), a genome-scale metabolic model of an organism or community that the file does not name: 3 reactions and 4 genes.
The model file names no subsystems; reactions are grouped by the subsystem or pathway that their identifiers have in BiGG, VMH, KEGG or MetaCyc, so a group may be only a fragment of its pathway.

1. BUTCT2
   Acetoacetate + Butanoyl-CoA → Acetoacetyl-CoA + Butyrate (n-C4:0)  (cytosol)
   Genes: k141_95_30 and k141_95_31

2. GCDH
   Glutaryl-CoA mitochondria ⇌ Crotonoyl-CoA + CO2 + H+  (cytosol)
   Genes: k141_98_6

3. OGDE1
   2 Oxoadipate + Lipoamide + H+ → S-Glutaryldihydrolipoamide + CO2  (cytosol)
   Genes: k141_29_144

Subsystem: Lysine degradation